Cardiolipin Biosynthesis CL(8:0/a-15:0/17:0/i-19:0) (SMP0410137)

Organism: Mus musculus
Category: Metabolite Pathway / Metabolic

Description
Cardiolipin (CL) is an important component of the inner mitochondrial membrane where it constitutes about 20% of the total lipid composition. It is essential for the optimal function of numerous enzymes that are involved in mitochondrial energy metabolism (Wikipedia). Cardiolipin biosynthesis occurs mainly in the mitochondria, but there also exists an alternative synthesis route for CDP-diacylglycerol that takes place in the endoplasmic reticulum. This second route may supplement this pathway. All membrane-localized enzymes are coloured dark green in the image. First, dihydroxyacetone phosphate (or glycerone phosphate) from glycolysis is used by the cytosolic enzyme glycerol-3-phosphate dehydrogenase [NAD(+)] to synthesize sn-glycerol 3-phosphate. Second, the mitochondrial outer membrane enzyme glycerol-3-phosphate acyltransferase esterifies an acyl-group to the sn-1 position of sn-glycerol 3-phosphate to form 1-acyl-sn-glycerol 3-phosphate (lysophosphatidic acid or LPA). Third, the enzyme 1-acyl-sn-glycerol-3-phosphate acyltransferase converts LPA into phosphatidic acid (PA or 1,2-diacyl-sn-glycerol 3-phosphate) by esterifying an acyl-group to the sn-2 position of the glycerol backbone. PA is then transferred to the inner mitochondrial membrane to continue cardiolipin synthesis. Fourth, magnesium-dependent phosphatidate cytidylyltransferase catalyzes the conversion of PA into CDP-diacylglycerol. Fifth, CDP-diacylglycerol--glycerol-3-phosphate 3-phosphatidyltransferase synthesizes phosphatidylglycerophosphate (PGP). Sixth, phosphatidylglycerophosphatase and protein-tyrosine phosphatase dephosphorylates PGP to form phosphatidylglycerol (PG). Last, cardiolipin synthase catalyzes the synthesis of cardiolipin by transferring a phosphatidyl group from a second CDP-diacylglycerol to PG. It requires a divalent metal cation cofactor.

Reactions among these elements
1. Dihydroxyacetone phosphate + NADH => Glycerol 3-phosphate + NAD; enzyme: Glycerol-3-phosphate dehydrogenase [NAD(+)], cytoplasmic (Gpd1)
2. Octanoyl-CoA + Glycerol 3-phosphate => Coenzyme A + LysoPA(8:0/0:0); enzyme: Glycerol-3-phosphate acyltransferase (Gpam)
3. LysoPA(8:0/0:0) + Anteisopentadecanoyl-CoA => Coenzyme A + PA(8:0/a-15:0); enzyme: 1-Acyl-sn-glycerol-3-phosphate acyltransferase epsilon

Proteins
Glycerol-3-phosphate dehydrogenase [NAD(+)], cytoplasmic (Gpd1, P13707); Glycerol-3-phosphate dehydrogenase [NAD(+)], cytoplasmic (Gpd1, Q5DTS5); 1-Acyl-sn-glycerol-3-phosphate acyltransferase epsilon (Agpat5, Q9D1E8); 1-acyl-sn-glycerol-3-phosphate acyltransferase epsilon (Agpat5, Q8CGN6); Phosphatidate cytidylyltransferase 2 (Cds2, Q99L43); Phosphatidate cytidylyltransferase 2 (Cds2, Q6NSU1); CDP-diacylglycerol--glycerol-3-phosphate 3-phosphatidyltransferase, mitochondrial (Pgs1, Q8BHF7); CDP-diacylglycerol--glycerol-3-phosphate 3-phosphatidyltransferase, mitochondrial (Pgs1, Q8R4R7); Phosphatidylglycerophosphatase and protein-tyrosine phosphatase 1 (Ptpmt1, Q66GT5); Phosphatidylglycerophosphatase and protein-tyrosine phosphatase 1 (Ptpmt1, Q9D622); Glycerol-3-phosphate acyltransferase; Cardiolipin synthase

Genes in the diagram
Gpam, Crls1

Metabolites
Anteisopentadecanoyl-CoA; Coenzyme A; Cytidine monophosphate; Cytidine triphosphate; Dihydroxyacetone phosphate; Glycerol 3-phosphate; Hydrogen Ion; LysoPA(8:0/0:0); NAD; NADH; Octanoyl-CoA; PA(8:0/a-15:0); PG(16:0/16:0); Phosphate; Pyrophosphate; Water

References
PMID 3027100, PMID 3755721, PMID 3015943, PMID 1721057, PMID 16682971, PMID 16141072